A KEGG organism pathway
Organism: Effusibacillus dendaii (Prokaryotes > Bacteria > Bacilli > Effusibacillus) (part 7 of 7)
Genes are placed on KEGG's reference pathway by orthology. The organism may not use every step.

Further reactions
L-Glutamate 5-semialdehyde <=> L-Glutamate. L-Glutamate 5-semialdehyde + NAD+ + H2O <=> L-Glutamate + NADH + H+ (R00245, EC 1.2.1.88). Catalysed by 1-pyrroline-5-carboxylate dehydrogenase: rocA.
3'-Phosphoadenylyl sulfate <=> Adenylyl sulfate. 3'-Phosphoadenylyl sulfate + H2O <=> Adenylyl sulfate + Orthophosphate (R00508, EC 3.1.3.7). Catalysed by bifunctional oligoribonuclease and PAP phosphatase NrnA: skT53_02930, skT53_24090.
Parapyruvate <=> Pyruvate. Parapyruvate <=> 2 Pyruvate (R00008, EC 4.1.3.17). Catalysed by 4-hydroxy-4-methyl-2-oxoglutarate aldolase: menG_2 (skT53_06090).
sn-Glycerol 3-phosphate <=> Glycerone phosphate. sn-Glycerol 3-phosphate + NAD+ <=> Glycerone phosphate + NADH + H+ (R00842, EC 1.1.1.94). Catalysed by glycerol-3-phosphate dehydrogenase (NAD(P)+): gpsA (skT53_03570).
sn-Glycerol 3-phosphate <=> Glycerone phosphate. sn-Glycerol 3-phosphate + NADP+ <=> Glycerone phosphate + NADPH + H+ (R00844, EC 1.1.1.94). Catalysed by glycerol-3-phosphate dehydrogenase (NAD(P)+): gpsA.
sn-Glycerol 3-phosphate <=> Glycerol. ATP + Glycerol <=> ADP + sn-Glycerol 3-phosphate (R00847, EC 2.7.1.30). Catalysed by glycerol kinase: skT53_04980.
sn-Glycerol 3-phosphate <=> Glycerone phosphate. sn-Glycerol 3-phosphate + FAD <=> Glycerone phosphate + FADH2 (R00848, EC 1.1.5.3). Catalysed by glycerol-3-phosphate dehydrogenase: skT53_04990.
sn-Glycerol 3-phosphate <=> 1-Acyl-sn-glycerol 3-phosphate. Acyl phosphate + sn-Glycerol 3-phosphate <=> 1-Acyl-sn-glycerol 3-phosphate + Orthophosphate (R12241, EC 2.3.1.275). Catalysed by acyl phosphate:glycerol-3-phosphate acyltransferase: plsY (skT53_03560).
1,2-Diacyl-sn-glycerol <=> Phosphatidate. ATP + 1,2-Diacyl-sn-glycerol <=> ADP + Phosphatidate (R02240, EC 2.7.1.107). Catalysed by diacylglycerol kinase (ATP): skT53_12030; diacylglycerol kinase (ATP): skT53_01320, dagK (skT53_20910).
1,2-Diacyl-sn-glycerol <=> 3-D-Glucosyl-1,2-diacylglycerol. UDP-glucose + 1,2-Diacyl-sn-glycerol <=> UDP + 3-D-Glucosyl-1,2-diacylglycerol (R02689, EC 2.4.1.315). Catalysed by processive 1,2-diacylglycerol beta-glucosyltransferase: ugtP (skT53_27660), skT53_27670.
3-D-Glucosyl-1,2-diacylglycerol <=> Diglucosyldiacylglycerol. 3-D-Glucosyl-1,2-diacylglycerol + UDP-glucose <=> Diglucosyldiacylglycerol + UDP (R04377, EC 2.4.1.315). Catalysed by processive 1,2-diacylglycerol beta-glucosyltransferase: ugtP, skT53_27670.
3-(Methylthio)propanoate <=> 1,2-Dihydroxy-5-(methylthio)pent-1-en-3-one. 1,2-Dihydroxy-5-(methylthio)pent-1-en-3-one + Oxygen <=> 3-(Methylthio)propanoate + Formate + CO (R07363, EC 1.13.11.53). Catalysed by 1,2-dihydroxy-3-keto-5-methylthiopentene dioxygenase: mtnD.
CDP-diacylglycerol <=> Phosphatidylglycerophosphate. CDP-diacylglycerol + sn-Glycerol 3-phosphate <=> CMP + Phosphatidylglycerophosphate (R01801, EC 2.7.8.5). Catalysed by CDP-diacylglycerol---glycerol-3-phosphate 3-phosphatidyltransferase: pgsA_1 (skT53_07350).
CDP-diacylglycerol + Phosphatidylglycerol <=> Cardiolipin. Phosphatidylglycerol + CDP-diacylglycerol <=> Cardiolipin + CMP (R02030, EC 2.7.8.41). Catalysed by cardiolipin synthase (CMP-forming): pgsA_2 (skT53_27320).
Cardiolipin <=> Phosphatidylglycerol. 2 Phosphatidylglycerol <=> Cardiolipin + Glycerol (R07390, EC 2.7.8.-). Catalysed by cardiolipin synthase A/B: cls2 (skT53_17020), skT53_25720.
D-Glucose 6-phosphate <=> D-Glucose. ATP + D-Glucose <=> ADP + D-Glucose 6-phosphate (R00299, EC 2.7.1.2). Catalysed by glucokinase: skT53_06640.
D-Glucose 6-phosphate <=> D-Fructose 6-phosphate (R00771, EC 5.3.1.9). Catalysed by glucose-6-phosphate isomerase: pgi_1, pgi_2.
Glutathione <=> Cys-Gly. Glutathione + H2O <=> Cys-Gly + L-Glutamate (R00494, EC 3.4.19.13). Catalysed by gamma-glutamyltranspeptidase / glutathione hydrolase: skT53_25960.
Glutathione <=> (5-L-Glutamyl)-L-amino acid. Glutathione + L-Amino acid <=> Cys-Gly + (5-L-Glutamyl)-L-amino acid (R01262, EC 2.3.2.2). Catalysed by gamma-glutamyltranspeptidase / glutathione hydrolase: skT53_25960.
Glutathione <=> R-S-Glutathione. RX + Glutathione <=> Halide + R-S-Glutathione (R03522, EC 2.5.1.18). Catalysed by glutathione S-transferase: skT53_34590.
R-S-Glutathione <=> R-S-Cysteinylglycine. R-S-Glutathione + H2O <=> R-S-Cysteinylglycine + L-Glutamate (R03916, EC 2.3.2.2). Catalysed by gamma-glutamyltranspeptidase / glutathione hydrolase: skT53_25960.
Nitroalkane <=> Nitrite. Ethylnitronate + Oxygen + Reduced FMN <=> Acetaldehyde + Nitrite + FMN + H2O (R00025, EC 1.13.12.16). Catalysed by nitronate monooxygenase: skT53_00470, skT53_06280.
(R)-Malate <=> Pyruvate. (R)-Malate + NAD+ <=> Pyruvate + CO2 + NADH + H+ (R00215, EC 1.1.1.83). Catalysed by tartrate dehydrogenase/decarboxylase / D-malate dehydrogenase: ycsA (skT53_26990).
4-Carboxy-4-hydroxy-2-oxoadipate <=> Oxaloacetate. 4-Carboxy-4-hydroxy-2-oxoadipate <=> Oxaloacetate + Pyruvate (R00350, EC 4.1.3.17). Catalysed by 4-hydroxy-4-methyl-2-oxoglutarate aldolase: menG_2.
4-Hydroxy-2-oxoglutarate <=> Glyoxylate. 4-Hydroxy-2-oxoglutarate <=> Pyruvate + Glyoxylate (R00470, EC 4.1.3.42). Catalysed by 2-dehydro-3-deoxyphosphogluconate aldolase / (4S)-4-hydroxy-2-oxoglutarate aldolase: skT53_25840.
L-Asparagine <=> L-Aspartate. L-Asparagine + H2O <=> L-Aspartate + Ammonia (R00485, EC 3.5.1.1). Catalysed by L-asparaginase: ansA (skT53_03410).
Formamide <=> Ammonia. Formamide + H2O <=> Formate + Ammonia (R00524, EC 3.5.1.49). Catalysed by formamidase: skT53_00270, fmdA (skT53_09490).
L-Asparagine <=> L-Aspartate. ATP + L-Aspartate + L-Glutamine + H2O <=> AMP + Diphosphate + L-Asparagine + L-Glutamate (R00578, EC 6.3.5.4). Catalysed by asparagine synthase (glutamine-hydrolysing): asnB (skT53_09530), skT53_14030.
ITP <=> IMP. ITP + H2O <=> IMP + Diphosphate (R00720, EC 3.6.1.66). Catalysed by XTP/dITP diphosphohydrolase: skT53_34990.
ITP <=> IDP. ATP + IDP <=> ADP + ITP (R00722, EC 2.7.4.6). Catalysed by nucleoside-diphosphate kinase: ndk.
Ethanol <=> Acetaldehyde. Ethanol + NAD+ <=> Acetaldehyde + NADH + H+ (R00754, EC 1.1.1.1). Catalysed by S-(hydroxymethyl)glutathione dehydrogenase / alcohol dehydrogenase: adhB; alcohol dehydrogenase, propanol-preferring: adhA.
D-Sorbitol <=> D-Fructose. D-Sorbitol + NAD+ <=> D-Fructose + NADH + H+ (R00875, EC 1.1.1.14). Catalysed by L-iditol 2-dehydrogenase: skT53_05210, skT53_05710.
Dolichyl phosphate D-mannose <=> GDP-mannose + Dolichyl phosphate. GDP-mannose + Dolichyl phosphate <=> GDP + Dolichyl phosphate D-mannose (R01009, EC 2.4.1.83). Catalysed by dolichol-phosphate mannosyltransferase: skT53_21020, skT53_27780.
ADP-ribose <=> D-Ribose 5-phosphate. ADP-ribose + H2O <=> AMP + D-Ribose 5-phosphate (R01054, EC 3.6.1.13, 3.6.1.-). Catalysed by ADP-ribose diphosphatase: nudF (skT53_08190).
O-Acetyl-L-homoserine <=> L-Homocysteine. O-Acetyl-L-homoserine + Hydrogen sulfide <=> L-Homocysteine + Acetate (R01287, EC 2.5.1.49). Catalysed by O-acetylhomoserine (thiol)-lyase: skT53_35670.
2-Oxosuccinamate <=> Oxaloacetate. 2-Oxosuccinamate + H2O <=> Oxaloacetate + Ammonia (R00348, EC 3.5.1.3). Catalysed by omega-amidase: skT53_19080.
Acyl-[acyl-carrier protein] <=> trans-2,3-Dehydroacyl-[acyl-carrier protein]. Acyl-[acyl-carrier protein] + NADP+ <=> trans-2,3-Dehydroacyl-[acyl-carrier protein] + NADPH + H+ (R01404, EC 1.3.1.10, 1.3.1.104). Catalysed by enoyl-[acyl-carrier protein] reductase I: fabI; enoyl-[acyl-carrier protein] reductase III: fabL.
2-Dehydro-3-deoxy-D-xylonate <=> 2,5-Dioxopentanoate. 2-Dehydro-3-deoxy-D-xylonate <=> 2,5-Dioxopentanoate + H2O (R09186, EC 4.2.1.141). Catalysed by 2-dehydro-3-deoxy-D-arabinonate dehydratase: hpaG (skT53_25860).
Cob(I)alamin <=> Cobamide coenzyme. ATP + Cob(I)alamin <=> Triphosphate + Cobamide coenzyme (R01492, EC 2.5.1.17). Catalysed by cob(I)alamin adenosyltransferase: yvqK_1, yvqK_2.
Deoxycytidine <=> dCMP. dCMP + H2O <=> Deoxycytidine + Orthophosphate (R01664, EC 3.1.3.5). Catalysed by 5'-nucleotidase: skT53_14160, skT53_19680.
Butanoic acid <=> Butanoyl-CoA. Butanoyl-CoA + Acetate <=> Butanoic acid + Acetyl-CoA (R01179, EC 2.8.3.8). Catalysed by acetate CoA/acetoacetate CoA-transferase beta subunit: skT53_18250.
(R)-S-Lactoylglutathione <=> (R)-Lactate. (R)-S-Lactoylglutathione + H2O <=> Glutathione + (R)-Lactate (R01736, EC 3.1.2.6). Catalysed by hydroxyacylglutathione hydrolase: skT53_07580.
2-Keto-D-gluconic acid <=> D-Gluconic acid. D-Gluconic acid + NADP+ <=> 2-Keto-D-gluconic acid + NADPH + H+ (R01739, EC 1.1.1.215). Catalysed by glyoxylate/hydroxypyruvate/2-ketogluconate reductase: skT53_32870.
O-Acetyl-L-homoserine <=> L-Homoserine. Acetyl-CoA + L-Homoserine <=> CoA + O-Acetyl-L-homoserine (R01776, EC 2.3.1.31). Catalysed by homoserine O-acetyltransferase/O-succinyltransferase: metX.
O-Acetyl-L-homoserine <=> L-Homocysteine. O-Acetyl-L-homoserine + Thiosulfate + Thioredoxin + H+ <=> L-Homocysteine + Sulfite + Thioredoxin disulfide + Acetate (R02026). Catalysed by cystathionine gamma-synthase: skT53_03380; O-acetylhomoserine (thiol)-lyase: skT53_35670.
Imidazole-4-acetaldehyde <=> Imidazole-4-acetate. Imidazole-4-acetaldehyde + NAD+ + H2O <=> Imidazole-4-acetate + NADH + H+ (R04065, EC 1.2.1.3). Catalysed by aldehyde dehydrogenase (NAD+): skT53_05200, dhaS, skT53_35360.
(S)-Lactaldehyde <=> Methylglyoxal. (S)-Lactaldehyde + NADP+ <=> Methylglyoxal + NADPH + H+ (R02260, EC 1.1.1.283). Catalysed by methylglyoxal/glyoxal reductase: skT53_25620.
Nicotinamide-beta-riboside <=> Nicotinamide. Nicotinamide-beta-riboside + Orthophosphate <=> Nicotinamide + alpha-D-Ribose 1-phosphate (R02294, EC 2.4.2.1). Catalysed by purine-nucleoside phosphorylase: deoD.
Nicotinamide-beta-riboside <=> Nicotinamide D-ribonucleotide. Nicotinamide D-ribonucleotide + H2O <=> Nicotinamide-beta-riboside + Orthophosphate (R02323, EC 3.1.3.5). Catalysed by 5'-nucleotidase: skT53_14160, skT53_19680.
Nicotinamide D-ribonucleotide <=> NAD+. ATP + Nicotinamide D-ribonucleotide <=> Diphosphate + NAD+ (R00137, EC 2.7.7.18). Catalysed by nicotinate-nucleotide adenylyltransferase: skT53_35440.
Propane-1,2-diol <=> Propanal. Propane-1,2-diol <=> Propanal + H2O (R02376, EC 4.2.1.28). Catalysed by propanediol dehydratase large subunit: skT53_05730; propanediol dehydratase medium subunit: skT53_05740; propanediol dehydratase small subunit: skT53_05750.
Deoxycytidine <=> Deoxyuridine. Deoxycytidine + H2O <=> Deoxyuridine + Ammonia (R02485, EC 3.5.4.5). Catalysed by cytidine deaminase: skT53_12020.
Deoxyuridine <=> dUMP. dUMP + H2O <=> Deoxyuridine + Orthophosphate (R02102, EC 3.1.3.5). Catalysed by 5'-nucleotidase: skT53_14160, skT53_19680.
Deoxyuridine <=> Uracil. Deoxyuridine + Orthophosphate <=> Uracil + 2-Deoxy-D-ribose 1-phosphate (R02484, EC 2.4.2.2, 2.4.2.1). Catalysed by pyrimidine-nucleoside phosphorylase: pdp; purine-nucleoside phosphorylase: deoD.
(R)-S-Lactoylglutathione <=> Methylglyoxal. (R)-S-Lactoylglutathione <=> Glutathione + Methylglyoxal (R02530, EC 4.4.1.5). Catalysed by lactoylglutathione lyase: yetH (skT53_13130), skT53_25410.
beta-D-Fructose 6-phosphate <=> alpha-D-Glucose 6-phosphate. alpha-D-Glucose 6-phosphate <=> beta-D-Fructose 6-phosphate (R02740, EC 5.3.1.9). Catalysed by glucose-6-phosphate isomerase: pgi_1, pgi_2.
2-Deoxy-D-ribose 1-phosphate <=> 2-Deoxy-D-ribose 5-phosphate (R02749, EC 5.4.2.7). Catalysed by phosphopentomutase: deoB.
2-Deoxy-D-ribose 5-phosphate <=> D-Glyceraldehyde 3-phosphate. 2-Deoxy-D-ribose 5-phosphate <=> D-Glyceraldehyde 3-phosphate + Acetaldehyde (R01066, EC 4.1.2.4). Catalysed by deoxyribose-phosphate aldolase: deoC (skT53_12210).
3-Oxoacyl-[acyl-carrier protein] <=> (3R)-3-Hydroxyacyl-[acyl-carrier protein]. (3R)-3-Hydroxyacyl-[acyl-carrier protein] + NADP+ <=> 3-Oxoacyl-[acyl-carrier protein] + NADPH + H+ (R02767, EC 1.1.1.100). Catalysed by 3-oxoacyl-[acyl-carrier protein] reductase: fabG_1, skT53_04360, skT53_08680, fabG_2, skT53_11440, fabG_3, skT53_25630, fabG_4.
(3R)-3-Hydroxyacyl-[acyl-carrier protein] <=> trans-2,3-Dehydroacyl-[acyl-carrier protein]. (3R)-3-Hydroxyacyl-[acyl-carrier protein] <=> trans-2,3-Dehydroacyl-[acyl-carrier protein] + H2O (R10208, EC 4.2.1.59). Catalysed by 3-hydroxyacyl-[acyl-carrier-protein] dehydratase: fabZ.
UDP-N-acetylmuramoyl-L-alanine <=> UDP-N-acetylmuramoyl-L-alanyl-D-glutamate. ATP + UDP-N-acetylmuramoyl-L-alanine + D-Glutamate <=> ADP + Orthophosphate + UDP-N-acetylmuramoyl-L-alanyl-D-glutamate (R02783, EC 6.3.2.9). Catalysed by UDP-N-acetylmuramoylalanine--D-glutamate ligase: murD (skT53_10600).
UDP-N-acetylmuramoyl-L-alanyl-gamma-D-glutamyl-L-lysine <=> UDPMurNAc(oyl-L-Ala-D-gamma-Glu-L-Lys-D-Ala-D-Ala). ATP + UDP-N-acetylmuramoyl-L-alanyl-gamma-D-glutamyl-L-lysine + D-Alanyl-D-alanine <=> ADP + Orthophosphate + UDPMurNAc(oyl-L-Ala-D-gamma-Glu-L-Lys-D-Ala-D-Ala) (R04573, EC 6.3.2.10). Catalysed by UDP-N-acetylmuramoyl-tripeptide--D-alanyl-D-alanine ligase: murF.
UDPMurNAc(oyl-L-Ala-D-gamma-Glu-L-Lys-D-Ala-D-Ala) <=> MurAc(oyl-L-Ala-D-gamma-Glu-L-Lys-D-Ala-D-Ala)-diphospho-undecaprenol. UDPMurNAc(oyl-L-Ala-D-gamma-Glu-L-Lys-D-Ala-D-Ala) + di-trans,poly-cis-Undecaprenyl phosphate <=> UMP + MurAc(oyl-L-Ala-D-gamma-Glu-L-Lys-D-Ala-D-Ala)-diphospho-undecaprenol (R05629, EC 2.7.8.13). Catalysed by phospho-N-acetylmuramoyl-pentapeptide-transferase: mraY.
MurAc(oyl-L-Ala-D-gamma-Glu-L-Lys-D-Ala-D-Ala)-diphospho-undecaprenol <=> Undecaprenyl-diphospho-N-acetylmuramoyl-(N-acetylglucosamine)-L-alanyl-gamma-D-glutamyl-L-lysyl-D-alanyl-D-alanine. MurAc(oyl-L-Ala-D-gamma-Glu-L-Lys-D-Ala-D-Ala)-diphospho-undecaprenol + UDP-N-acetyl-alpha-D-glucosamine <=> Undecaprenyl-diphospho-N-acetylmuramoyl-(N-acetylglucosamine)-L-alanyl-gamma-D-glutamyl-L-lysyl-D-alanyl-D-alanine + UDP (R05662, EC 2.4.1.227). Catalysed by UDP-N-acetylglucosamine--N-acetylmuramyl-(pentapeptide) pyrophosphoryl-undecaprenol N-acetylglucosamine transferase: murG1.
Undecaprenyl-diphospho-N-acetylmuramoyl-(N-acetylglucosamine)-L-alanyl-gamma-D-glutamyl-L-lysyl-D-alanyl-D-alanine <=> Undecaprenyl-diphospho-N-acetylmuramoyl-(N-acetylglucosamine)-L-alanyl-D-isoglutaminyl-L-lysyl-D-alanyl-D-alanine. ATP + Undecaprenyl-diphospho-N-acetylmuramoyl-(N-acetylglucosamine)-L-alanyl-gamma-D-glutamyl-L-lysyl-D-alanyl-D-alanine + Ammonia <=> ADP + Orthophosphate + Undecaprenyl-diphospho-N-acetylmuramoyl-(N-acetylglucosamine)-L-alanyl-D-isoglutaminyl-L-lysyl-D-alanyl-D-alanine (R05030, EC 6.3.5.13). Catalysed by lipid II isoglutaminyl synthase (glutamine-hydrolysing): skT53_11750; lipid II isoglutaminyl synthase (glutamine-hydrolysing): skT53_11760.
XTP <=> Xanthosine 5'-phosphate. XTP + H2O <=> Xanthosine 5'-phosphate + Diphosphate (R02720, EC 3.6.1.66). Catalysed by XTP/dITP diphosphohydrolase: skT53_34990.
Pantetheine <=> Pantetheine 4'-phosphate. ATP + Pantetheine <=> ADP + Pantetheine 4'-phosphate (R02971, EC 2.7.1.33). Catalysed by type III pantothenate kinase: coaX.
Vinylacetyl-CoA <=> Crotonoyl-CoA (R03031, EC 5.3.3.3). Catalysed by 4-hydroxybutyryl-CoA dehydratase / vinylacetyl-CoA-Delta-isomerase: skT53_09470.
UDP-N-acetylmuramoyl-L-alanine <=> UDP-N-acetylmuramate. ATP + UDP-N-acetylmuramate + L-Alanine <=> ADP + Orthophosphate + UDP-N-acetylmuramoyl-L-alanine (R03193, EC 6.3.2.8). Catalysed by UDP-N-acetylmuramate--alanine ligase: murC (skT53_00500), skT53_15600.
O-Acetyl-L-homoserine <=> L-Cystathionine. O-Acetyl-L-homoserine + L-Cysteine <=> L-Cystathionine + Acetate (R03217, EC 2.5.1.48). Catalysed by cystathionine gamma-synthase: skT53_03380.
4-Trimethylammoniobutanal <=> 4-Trimethylammoniobutanoate. 4-Trimethylammoniobutanal + NAD+ + H2O <=> 4-Trimethylammoniobutanoate + NADH + H+ (R03283, EC 1.2.1.3). Catalysed by aldehyde dehydrogenase (NAD+): skT53_05200, dhaS, skT53_35360.
3-Hydroxyphenylacetate <=> 3,4-Dihydroxyphenylacetate. 3-Hydroxyphenylacetate + Oxygen + NADH + H+ <=> 3,4-Dihydroxyphenylacetate + NAD+ + H2O (R03299, EC 1.14.14.9). Catalysed by 4-hydroxyphenylacetate 3-monooxygenase: yoaI; FAD reductase [NAD(P)H]: skT53_06260.
2-Carboxy-2,5-dihydro-5-oxofuran-2-acetate <=> 2-Oxo-2,3-dihydrofuran-5-acetate. 2-Carboxy-2,5-dihydro-5-oxofuran-2-acetate <=> 2-Oxo-2,3-dihydrofuran-5-acetate + CO2 (R03470, EC 4.1.1.44). Catalysed by 4-carboxymuconolactone decarboxylase: pcaC_1 (skT53_09590), pcaC_2 (skT53_13850), skT53_22630.
2',3'-Cyclic AMP <=> 3'-AMP. 2',3'-Cyclic AMP + H2O <=> 3'-AMP (R03537, EC 3.1.4.16). Catalysed by 2',3'-cyclic-nucleotide 2'-phosphodiesterase: ymdB (skT53_07280).
2',3'-Cyclic UMP <=> 3'-UMP. 2',3'-Cyclic UMP + H2O <=> 3'-UMP (R03538, EC 3.1.4.16). Catalysed by 2',3'-cyclic-nucleotide 2'-phosphodiesterase: ymdB.
Carbamate <=> Carbamoyl phosphate. ATP + Carbamate <=> ADP + Carbamoyl phosphate (R01395, EC 6.3.5.5). Catalysed by carbamoyl-phosphate synthase large subunit: pyrAB, skT53_28920; carbamoyl-phosphate synthase small subunit: carA_1, carA_2.
D-Allose 6-phosphate <=> D-Allulose 6-phosphate (R09030, EC 5.3.1.6). Catalysed by ribose 5-phosphate isomerase B: skT53_26520.
L-Selenocysteine <=> L-Alanine + Hydrogen selenide. L-Selenocysteine + Reduced acceptor <=> Hydrogen selenide + L-Alanine + Acceptor (R03599, EC 4.4.1.16). Catalysed by cysteine desulfurase / selenocysteine lyase: sufS (skT53_20440).
Hydrogen selenide <=> Selenophosphoric acid. ATP + Hydrogen selenide + H2O <=> AMP + Selenophosphoric acid + Orthophosphate (R03595, EC 2.7.9.3). Catalysed by selenide, water dikinase: selD (skT53_13450).
Selenophosphoric acid <=> L-Selenocysteinyl-tRNA(Sec). L-Seryl-tRNA(Sec) + Selenophosphoric acid <=> L-Selenocysteinyl-tRNA(Sec) + Orthophosphate (R08219, EC 2.9.1.1). Catalysed by L-seryl-tRNA(Ser) seleniumtransferase: selA (skT53_13460).
Glutaminyl-tRNA <=> L-Glutamine. ATP + L-Glutamine + tRNA(Gln) <=> AMP + Diphosphate + Glutaminyl-tRNA (R03652, EC 6.1.1.18). Catalysed by glutaminyl-tRNA synthetase: skT53_25540.
Phylloquinone <=> Phylloquinol. Phylloquinone + NADH + H+ <=> Phylloquinol + NAD+ (R03816, EC 1.6.5.2). Catalysed by NAD(P)H dehydrogenase (quinone): skT53_22320; NAD(P)H dehydrogenase (quinone): skT53_34030.
Glutaminyl-tRNA <=> L-Glutamyl-tRNA(Gln). Glutaminyl-tRNA + L-Glutamate + Orthophosphate + ADP <=> L-Glutamyl-tRNA(Gln) + L-Glutamine + ATP + H2O (R03905, EC 6.3.5.7). Catalysed by aspartyl-tRNA(Asn)/glutamyl-tRNA(Gln) amidotransferase subunit A: skT53_07740, gatA (skT53_20930), skT53_25930; aspartyl-tRNA(Asn)/glutamyl-tRNA(Gln) amidotransferase subunit B: gatB (skT53_20920); aspartyl-tRNA(Asn)/glutamyl-tRNA(Gln) amidotransferase subunit C: skT53_20940.
L-Glutamyl-tRNA(Gln) <=> L-Glutamate. ATP + L-Glutamate + tRNA(Gln) <=> AMP + Diphosphate + L-Glutamyl-tRNA(Gln) (R03651, EC 6.1.1.24). Catalysed by nondiscriminating glutamyl-tRNA synthetase: gltX.
2',3'-Cyclic CMP <=> 3'-CMP. 2',3'-Cyclic CMP + H2O <=> 3'-CMP (R03929, EC 3.1.4.16). Catalysed by 2',3'-cyclic-nucleotide 2'-phosphodiesterase: ymdB.
2-Aminoethylphosphonate <=> Phosphonoacetaldehyde. 2-Aminoethylphosphonate + Pyruvate <=> Phosphonoacetaldehyde + L-Alanine (R04152, EC 2.6.1.37). Catalysed by 2-aminoethylphosphonate-pyruvate transaminase: skT53_29650.
2-Methylbut-2-enoyl-CoA <=> (S)-2-Methylbutanoyl-CoA. (S)-2-Methylbutanoyl-CoA + Acceptor <=> 2-Methylbut-2-enoyl-CoA + Reduced acceptor (R03172, EC 1.3.8.1, 1.3.8.7). Catalysed by butyryl-CoA dehydrogenase: skT53_04330, skT53_26240; acyl-CoA dehydrogenase: skT53_04770, skT53_05970, skT53_11020, skT53_11180, skT53_11200, skT53_13390, acd.
O-1-Alk-1-enyl-2-acyl-sn-glycero-3-phosphoethanolamine <=> 1-Alkenyl-2-acylglycerol. O-1-Alk-1-enyl-2-acyl-sn-glycero-3-phosphoethanolamine + H2O <=> 1-Alkenyl-2-acylglycerol + Ethanolamine phosphate (R07381, EC 3.1.4.3). Catalysed by phospholipase C: skT53_05500.
5-Hydroxyindoleacetaldehyde <=> 5-Hydroxyindoleacetate. 5-Hydroxyindoleacetaldehyde + NAD+ + H2O <=> 5-Hydroxyindoleacetate + H+ + NADH (R04903, EC 1.2.1.3). Catalysed by aldehyde dehydrogenase (NAD+): skT53_05200, dhaS, skT53_35360.
L-Selenocysteine <=> L-Selenocystathionine. O-Phosphorylhomoserine + L-Selenocysteine <=> L-Selenocystathionine + Orthophosphate (R04944, EC 2.5.1.48). Catalysed by cystathionine gamma-synthase: skT53_03380.
L-Selenocystathionine <=> Selenohomocysteine. L-Selenocystathionine + H2O <=> Selenohomocysteine + Ammonia + Pyruvate (R04941, EC 4.4.1.13). Catalysed by cysteine-S-conjugate beta-lyase: metC-2.
Selenohomocysteine <=> L-Selenomethionine. Selenohomocysteine + 5-Methyltetrahydropteroyltri-L-glutamate <=> L-Selenomethionine + Tetrahydropteroyltri-L-glutamate (R09365, EC 2.1.1.13). Catalysed by 5-methyltetrahydrofolate--homocysteine methyltransferase: skT53_18640.
L-Selenomethionine <=> Selenomethionyl-tRNA(Met). ATP + L-Selenomethionine + tRNA(Met) <=> AMP + Diphosphate + Selenomethionyl-tRNA(Met) (R04773, EC 6.1.1.10). Catalysed by methionyl-tRNA synthetase: metS (skT53_24160).
L-Selenocysteine <=> L-Selenocystathionine. O-Succinyl-L-homoserine + L-Selenocysteine <=> L-Selenocystathionine + Succinate (R04946, EC 2.5.1.48). Catalysed by cystathionine gamma-synthase: skT53_03380.
2',3'-Cyclic GMP <=> Guanosine 3'-phosphate. 2',3'-Cyclic GMP + H2O <=> Guanosine 3'-phosphate (R05135, EC 3.1.4.16). Catalysed by 2',3'-cyclic-nucleotide 2'-phosphodiesterase: ymdB.
trans-3-Chloroacrylic acid <=> trans-3-Chloroallyl aldehyde. trans-3-Chloroallyl aldehyde + H2O <=> trans-3-Chloroacrylic acid + 2 H+ (R05237, EC 1.2.1.3). Catalysed by aldehyde dehydrogenase (NAD+): skT53_05200, dhaS, skT53_35360.
trans-3-Chloroallyl aldehyde <=> trans-3-Chloro-2-propene-1-ol. trans-3-Chloro-2-propene-1-ol + NAD+ <=> trans-3-Chloroallyl aldehyde + NADH + H+ (R05233, EC 1.1.1.1). Catalysed by S-(hydroxymethyl)glutathione dehydrogenase / alcohol dehydrogenase: adhB; alcohol dehydrogenase, propanol-preferring: adhA.
cis-3-Chloroacrylic acid <=> cis-3-Chloroallyl aldehyde. cis-3-Chloroallyl aldehyde + H2O <=> cis-3-Chloroacrylic acid + 2 H+ (R05238, EC 1.2.1.3). Catalysed by aldehyde dehydrogenase (NAD+): skT53_05200, dhaS, skT53_35360.
cis-3-Chloroallyl aldehyde <=> cis-3-Chloro-2-propene-1-ol. cis-3-Chloro-2-propene-1-ol + NAD+ <=> cis-3-Chloroallyl aldehyde + NADH + H+ (R05234, EC 1.1.1.1). Catalysed by S-(hydroxymethyl)glutathione dehydrogenase / alcohol dehydrogenase: adhB; alcohol dehydrogenase, propanol-preferring: adhA.
Chloroacetic acid <=> Chloroacetaldehyde. Chloroacetaldehyde + NAD+ + H2O <=> Chloroacetic acid + NADH + H+ (R05286, EC 1.2.1.3). Catalysed by aldehyde dehydrogenase (NAD+): skT53_05200, dhaS, skT53_35360.
Chloroacetic acid <=> Glycolate. Chloroacetic acid + H2O <=> Glycolate + Hydrochloric acid (R05287, EC 3.8.1.2). Catalysed by 2-haloacid dehalogenase: dhlB (skT53_00170), skT53_31820.
Adipyl-CoA <=> 5-Carboxy-2-pentenoyl-CoA. Adipyl-CoA + FAD <=> 5-Carboxy-2-pentenoyl-CoA + FADH2 (R06943, EC 1.3.99.-). Catalysed by acyl-CoA dehydrogenase: skT53_18280, skT53_18300.
cis-2-Chloro-4-carboxymethylenebut-2-en-1,4-olide <=> 2-Chloromaleylacetate. cis-2-Chloro-4-carboxymethylenebut-2-en-1,4-olide + H2O <=> 2-Chloromaleylacetate (R05511, EC 3.1.1.45). Catalysed by carboxymethylenebutenolidase: skT53_22190.
L-Allothreonine <=> Glycine. L-Allothreonine <=> Glycine + Acetaldehyde (R06171, EC 4.1.2.48). Catalysed by threonine aldolase: skT53_12910.
(R,R)-Tartaric acid <=> 2-Hydroxy-3-oxosuccinate. (R,R)-Tartaric acid + NAD+ <=> 2-Hydroxy-3-oxosuccinate + NADH + H+ (R06180, EC 1.1.1.93). Catalysed by tartrate dehydrogenase/decarboxylase / D-malate dehydrogenase: ycsA.
4-Fluoromuconolactone <=> 2-Maleylacetate. 4-Fluoromuconolactone + H2O <=> 2-Maleylacetate + Hydrofluoric acid (R08121, EC 3.1.1.45). Catalysed by carboxymethylenebutenolidase: skT53_22190.
FADH2 <=> FAD. FAD + NADPH + H+ <=> FADH2 + NADP+ (R09520, EC 1.5.1.45). Catalysed by FAD reductase [NAD(P)H]: skT53_06260.
FADH2 <=> FAD. FADH2 + NAD+ <=> FAD + NADH + H+ (R09748, EC 1.5.1.45). Catalysed by FAD reductase [NAD(P)H]: skT53_06260.
2-Furoate <=> 2-Furoyl-CoA. ATP + 2-Furoate + CoA <=> AMP + Diphosphate + 2-Furoyl-CoA (R02986, EC 6.2.1.31). Catalysed by 2-furoate---CoA ligase: skT53_32190, skT53_32260.
2-Furoyl-CoA <=> S-(5-Hydroxy-2-furoyl)-CoA. 2-Furoyl-CoA + Acceptor + H2O <=> S-(5-Hydroxy-2-furoyl)-CoA + Reduced acceptor (R02987, EC 1.3.99.8). Catalysed by 2-furoyl-CoA dehydrogenase large subunit: cutL (skT53_32220); 2-furoyl-CoA dehydrogenase FAD binding subunit: skT53_32240.
2-Oxoglutaryl-CoA <=> 2-Oxoglutarate. 2-Oxoglutaryl-CoA + H2O <=> 2-Oxoglutarate + CoA (R10210). Catalysed by 2-oxoglutaroyl-CoA hydrolase: skT53_32270.
Propan-2-ol <=> Acetone. Propan-2-ol + NAD+ <=> Acetone + NADH + H+ (R10703, EC 1.1.1.-). Catalysed by NAD+-dependent secondary alcohol dehydrogenase Adh1: adh_2 (skT53_18830).
(S)-2-Aminobutanoate <=> 2-Oxobutanoate. (S)-2-Aminobutanoate + 2-Oxoglutarate <=> 2-Oxobutanoate + L-Glutamate (R10991, EC 2.6.1.42). Catalysed by branched-chain amino acid aminotransferase: ilvE.
Oxamate <=> Oxalate. Oxamate + H2O <=> Oxalate + Ammonia (R11617, EC 3.5.1.126). Catalysed by oxamate amidohydrolase: ywrD (skT53_21310).
Acyl-[acyl-carrier protein] <=> Acyl phosphate. Acyl-[acyl-carrier protein] + Orthophosphate <=> Acyl phosphate + Acyl-carrier protein (R12240, EC 2.3.1.274). Catalysed by phosphate acyltransferase: plsX (skT53_01340).
Acyl-[acyl-carrier protein] + Malonyl-[acyl-carrier protein] <=> 3-Oxoacyl-[acyl-carrier protein] + CO2 + Acyl-carrier protein (R02768, EC 2.3.1.179). Catalysed by 3-oxoacyl-[acyl-carrier-protein] synthase II: fabF.

Other genes on the map
skT53_34660: cytochrome c oxidase, cbb3-type subunit I [K00404; EC 7.1.1.9]
skT53_34650: hypothetical protein [K00405]
atpB (skT53_27040): ATP synthase subunit a [K02108]
atpF (skT53_27060): ATP synthase subunit b [K02109]
atpE (skT53_27050): F0F1 ATP synthase subunit C [K02110]
atpA (skT53_27080): ATP synthase subunit alpha [K02111; EC 7.1.2.2, 7.2.2.1]
atpD (skT53_27100): ATP synthase subunit beta [K02112; EC 7.1.2.2, 7.2.2.1]
skT53_27070: F0F1 ATP synthase subunit delta [K02113]
atpC (skT53_27110): ATP synthase epsilon chain [K02114]
atpG (skT53_27090): ATP synthase gamma chain [K02115]
ctaD (skT53_18560): cytochrome c oxidase subunit 1 [K02274; EC 7.1.1.9]
skT53_18660: cytochrome c oxidase subunit I [K02274; EC 7.1.1.9]
coxB1 (skT53_18570): cytochrome c oxidase subunit 2 [K02275; EC 7.1.1.9]
skT53_18670: cytochrome c oxidase subunit II [K02275; EC 7.1.1.9]
skT53_28810: hypothetical protein [K02275; EC 7.1.1.9]
yumB (skT53_35770): NADH dehydrogenase-like protein YumB [K03885; EC 1.6.5.9]
skT53_03960: menaquinol-cytochrome C reductase iron-sulfur subunit [K03886; EC 7.1.1.8]
skT53_03970: cytochrome b6 [K03887; EC 7.1.1.8]
skT53_03980: menaquinol-cytochrome c reductase cytochrome b/c subunit [K03888; EC 7.1.1.8]
mrdA_1 (skT53_00610): penicillin-binding protein 2 [K05515; EC 3.4.16.4]
skT53_07730: D-alanyl-D-alanine carboxypeptidase [K07258; EC 3.4.16.4]
skT53_07910: serine-type D-Ala-D-Ala carboxypeptidase [K07258; EC 3.4.16.4]
dacF_1 (skT53_08030): D-alanyl-D-alanine carboxypeptidase [K07258; EC 3.4.16.4]
dacF_2 (skT53_24450): D-alanyl-D-alanine carboxypeptidase [K07258; EC 3.4.16.4]
yodJ (skT53_33210): putative carboxypeptidase YodJ [K07260; EC 3.4.17.14]
spoVD (skT53_10640): stage V sporulation protein D [K08384]
skT53_03260: hypothetical protein [K12555; EC 2.4.99.28, 3.4.16.4]
skT53_01600: hypothetical protein [K16937; EC 1.8.5.2]
skT53_26150: penicillin-binding protein 2D [K21464; EC 2.4.99.28, 3.4.16.4]

This pathway is Metabolic pathways - Effusibacillus dendaii.
KEGG pathway eff01100

Modules complete in this genome
Lysine biosynthesis, DAP aminotransferase pathway, aspartate => lysine (M00527)
Valine/isoleucine biosynthesis, pyruvate => valine / 2-oxobutanoate => isoleucine (M00019)
Cysteine biosynthesis, serine => cysteine (M00021)
Shikimate pathway, phosphoenolpyruvate + erythrose-4P => chorismate (M00022)
Tryptophan biosynthesis, chorismate => tryptophan (M00023)
Riboflavin biosynthesis, plants and bacteria, GTP => riboflavin/FMN/FAD (M00125)
C10-C20 isoprenoid biosynthesis, bacteria (M00364)
Ornithine biosynthesis, glutamate => ornithine (M00028)
De novo purine biosynthesis, PRPP + glutamine => IMP (M00048)
Adenine ribonucleotide biosynthesis, IMP => ADP,ATP (M00049)
Guanine ribonucleotide biosynthesis, IMP => GDP,GTP (M00050)
Pyrimidine ribonucleotide biosynthesis, UMP => UDP/UTP,CDP/CTP (M00052)
Ectoine biosynthesis, aspartate => ectoine (M00033)
Deoxyribonucleotide biosynthesis, ADP/GDP/CDP/UDP => dATP/dGTP/dCTP/dUTP (M00053)
Methionine salvage pathway (M00034)
beta-Oxidation, acyl-CoA synthesis (M00086)
Polyamine biosynthesis, arginine => agmatine => putrescine => spermidine (M00133)
Formaldehyde assimilation, ribulose monophosphate pathway (M00345)
Citrate cycle, first carbon oxidation, oxaloacetate => 2-oxoglutarate (M00010)
Citrate cycle, second carbon oxidation, 2-oxoglutarate => oxaloacetate (M00011)
Glyoxylate cycle (M00012)
Glycolysis, core module involving three-carbon compounds (M00002)
Gluconeogenesis, oxaloacetate => fructose-6P (M00003)
PRPP biosynthesis, ribose-5P => PRPP (M00005)
Glycolysis (Embden-Meyerhof pathway), glucose => pyruvate (M00001)
NAD biosynthesis, aspartate => quinolinate => NAD (M00115)
Pantothenate biosynthesis, valine/L-aspartate => pantothenate (M00119)
Lysine biosynthesis, acetyl-DAP pathway, aspartate => lysine (M00525)
Pentose phosphate pathway, non-oxidative phase, fructose-6P => ribose-5P (M00007)
Citrate cycle (TCA cycle, Krebs cycle) (M00009)
Proline biosynthesis, glutamate => proline (M00015)
Methionine biosynthesis, aspartate => homoserine => methionine (M00017)
Threonine biosynthesis, aspartate => homoserine => threonine (M00018)
Coenzyme A biosynthesis, pantothenate => CoA (M00120)
Biotin biosynthesis, pimeloyl-ACP/CoA => biotin (M00123)
C5 isoprenoid biosynthesis, non-mevalonate pathway (M00096)
Assimilatory sulfate reduction, sulfate => H2S (M00176)
Cytochrome bc1 complex respiratory unit (M00151)
UDP-Glc biosynthesis, Glc => UDP-Glc (M00549)
Glycine cleavage system (M00621)
Cytochrome aa3-600 menaquinol oxidase (M00416)
Assimilatory nitrate reduction, nitrate => ammonia (M00531)
Isoleucine biosynthesis, threonine => 2-oxobutanoate => isoleucine (M00570)
F-type ATPase, prokaryotes and chloroplasts (M00157)
Leucine biosynthesis, 2-oxoisovalerate => 2-oxoisocaproate (M00432)
Fatty acid biosynthesis, initiation (M00082)
Fatty acid biosynthesis, elongation (M00083)
CAM (Crassulacean acid metabolism), dark (M00168)
Pyruvate oxidation, pyruvate => acetyl-CoA (M00307)
Phosphatidylethanolamine (PE) biosynthesis, PA => PS => PE (M00093)
Arginine biosynthesis, ornithine => arginine (M00844)
Siroheme biosynthesis, glutamyl-tRNA => siroheme (M00846)
dTDP-L-Rha biosynthesis, Glc-1P => dTDP-L-Rha (M00793)
Lipoic acid biosynthesis, plants and bacteria, octanoyl-ACP => dihydrolipoyl-E2/H (M00881)
Molybdenum cofactor biosynthesis, GTP => molybdenum cofactor (M00880)
Proline degradation, proline => glutamate (M00970)
Proline metabolism (M00972)
Heme biosynthesis, bacteria, glutamyl-tRNA => coproporphyrin III => heme (M00926)
UDP-GlcNAc biosynthesis, prokaryotes, Fru-6P => UDP-GlcNAc (M00909)
Pyridoxal phosphate biosynthesis, R5P + glyceraldehyde-3P + glutamine => pyridoxal-P (M00916)
UDP-MurNAc biosynthesis, Fru-6P => UDP-MurNAc (M00995)
PreQ1 biosynthesis, GTP => 7-Aminomethyl-7-deazaguanine (M00988)
GDP-Man biosynthesis, Fru-6P => GDP-Man (M01000)
